Transport [c, m] in Saccharomyces cerevisiae S288C
Subsystem of Model Exported from COBRA Toolbox (hongzhonglu/yeast_GEM_multi_omics_analysis), a genome-scale metabolic model of Saccharomyces cerevisiae S288C. It holds 107 reactions and 25 genes.

1. 2-oxoadipate and 2-oxoglutarate transport
   2-oxoadipic acid (s_0177) + 2-oxoglutarate (s_0180) ⇌ 2-oxoadipic acid (s_0176) + 2-oxoglutarate (s_0182)  (cytoplasm)
   Genes: ODC2 or ODC1

2. AKG transporter, mitochonrial
   2-oxoglutarate (s_0180) + citrate (s_0524) ⇌ 2-oxoglutarate (s_0182) + citrate (s_0522)  (cytoplasm)
   Genes: YHM2

3. citrate transport
   (S)-malate (s_0068) + citrate (s_0522) ⇌ (S)-malate (s_0066) + citrate (s_0524)  (cytoplasm)
   Genes: CTP1

4. citrate transport
   citrate (s_0522) + phosphoenolpyruvate (s_1361) ⇌ citrate (s_0524) + phosphoenolpyruvate (s_1360)  (cytoplasm)
   Genes: CTP1

5. 3-hexaprenyl-4,5-dihydroxybenzoate transport
   3-hexaprenyl-4,5-dihydroxybenzoic acid (s_0212) ⇌ 3-hexaprenyl-4,5-dihydroxybenzoic acid (s_0213)  (cytoplasm)

6. ADP/ATP transporter
   ADP (s_0394) + ATP (s_0437) ⇌ ADP (s_0397) + ATP (s_0434)  (cytoplasm)
   Genes: PET9 or AAC3 or AAC1

7. aspartate-glutamate transporter
   L-aspartate (s_0975) + L-glutamate (s_0991) → L-aspartate (s_0973) + L-glutamate (s_0993)  (cytoplasm)
   Genes: AGC1

8. coenzyme A transport
   CoA (s_0529) → CoA (s_0532)  (cytoplasm)
   Genes: LEU5

9. D-lactate transport
   (R)-lactate (s_0025) + H+ (s_0794) → (R)-lactate (s_0027) + H+ (s_0799)  (cytoplasm)

10. D-lactate/pyruvate antiport
   (R)-lactate (s_0025) + pyruvate (s_1401) ⇌ (R)-lactate (s_0027) + pyruvate (s_1399)  (cytoplasm)

11. pyruvate transport
   H+ (s_0794) + pyruvate (s_1399) → H+ (s_0799) + pyruvate (s_1401)  (cytoplasm)
   Genes: (MPC1 and MPC3) or (MPC1 and MPC2)

12. iron (II) transport
   iron(2+) (s_0924) → iron(2+) (s_0926)  (cytoplasm)
   Genes: MRS3 or MRS4

13. isopentenyl diphosphate transport
   isopentenyl diphosphate (s_0943) ⇌ isopentenyl diphosphate (s_0945)  (cytoplasm)

14. L-glutamate transport
   L-glutamate (s_0991) → L-glutamate (s_0993)  (cytoplasm)
   Genes: AGC1

15. ornithine transport
   H+ (s_0794) + ornithine (s_1268) → H+ (s_0799) + ornithine (s_1266)  (cytoplasm)
   Genes: ORT1

16. oxaloacetate transport
   H+ (s_0794) + oxaloacetate (s_1271) → H+ (s_0799) + oxaloacetate (s_1273)  (cytoplasm)
   Genes: OAC1

17. pentaprenyl diphosphate transport
   pentaprenyl diphosphate (s_1311) ⇌ pentaprenyl diphosphate (s_1313)  (cytoplasm)

18. phosphate transport
   H+ (s_0794) + phosphate (s_1322) → H+ (s_0799) + phosphate (s_1326)  (cytoplasm)
   Genes: PIC2 or MIR1

19. S-adenosyl-L-methionine transport
   S-adenosyl-L-methionine (s_1416) ⇌ S-adenosyl-L-methionine (s_1419)  (cytoplasm)
   Genes: PET8

20. succinate-fumarate transport
   fumarate (s_0727) + succinate (s_1458) → fumarate (s_0725) + succinate (s_1460)  (cytoplasm)
   Genes: SFC1

21. 2-dehydro-3-deoxy-D-arabino-heptonate7-phohsphate transport
   7-phospho-2-dehydro-3-deoxy-D-arabino-heptonic acid (s_0349) ⇌ 7-phospho-2-dehydro-3-deoxy-D-arabino-heptonic acid (s_0350)  (cytoplasm)

22. 2-dehydropantoate transport
   2-dehydropantoate (s_0149) ⇌ 2-dehydropantoate (s_0150)  (cytoplasm)

23. 2-isopropylmalate transport
   2-isopropylmalate (s_0162) ⇌ 2-isopropylmalate (s_0164)  (cytoplasm)
   Genes: OAC1

24. 2-methyl-1-butanol transport
   2-methylbutanol (s_0169) ⇌ 2-methylbutanol (s_0171)  (cytoplasm)

25. 2-methylbutanal transport
   2-methylbutanal (s_0166) ⇌ 2-methylbutanal (s_0168)  (cytoplasm)

26. 2-methylpropanal transport
   isobutyraldehyde (s_0937) ⇌ isobutyraldehyde (s_0939)  (cytoplasm)

27. 2-oxobutanoate transporter
   2-oxobutanoate (s_0178) ⇌ 2-oxobutanoate (s_0179)  (cytoplasm)
   Genes: AQR1 or JEN1

28. 2-phenylethanol transport
   2-phenylethanol (s_0187) ⇌ 2-phenylethanol (s_0185)  (cytoplasm)

29. 3-carboxy-4-methyl-2-oxopentanoate transport
   (2S)-2-isopropyl-3-oxosuccinate (s_0010) ⇌ (2S)-2-isopropyl-3-oxosuccinate (s_0011)  (cytoplasm)

30. 3-methyl-2-oxopentanoate transport
   (S)-3-methyl-2-oxopentanoate (s_0056) ⇌ (S)-3-methyl-2-oxopentanoate (s_0060)  (cytoplasm)

31. 3-methylbutanal transport
   3-methylbutanal (s_0234) ⇌ 3-methylbutanal (s_0236)  (cytoplasm)
   Note: MetaNetX ID curated (PR #220)

32. 3-octaprenyl-4-hydroxybenzoate transport
   3-hexaprenyl-4-hydroxybenzoic acid (s_0215) ⇌ 3-hexaprenyl-4-hydroxybenzoic acid (s_0216)  (cytoplasm)

33. 4-aminobenzoate transport
   4-aminobenzoate (s_0271) ⇌ 4-aminobenzoate (s_0273)  (cytoplasm)

34. 4-aminobutanal transport
   4-aminobutanal (s_0274) ⇌ 4-aminobutanal (s_0275)  (cytoplasm)

35. 4-aminobutyrate transport
   gamma-aminobutyrate (s_0734) ⇌ gamma-aminobutyrate (s_0738)  (cytoplasm)

36. 4-hydroxy-2-oxoglutarate transport
   4-hydroxy-2-oxoglutarate (s_0282) ⇌ 4-hydroxy-2-oxoglutarate (s_0283)  (cytoplasm)

37. 4-hydroxybenzoate transport
   4-hydroxybenzoate (s_0286) ⇌ 4-hydroxybenzoate (s_0287)  (cytoplasm)

38. 5-aminolevulinate transport
   5-aminolevulinate (s_0315) ⇌ 5-aminolevulinate (s_0317)  (cytoplasm)

39. acetaldehyde transport
   acetaldehyde (s_0361) ⇌ acetaldehyde (s_0359)  (cytoplasm)

40. adenine transport
   adenine (s_0383) ⇌ adenine (s_0385)  (cytoplasm)

41. asparagine transport
   L-asparagine (s_0969) → L-asparagine (s_0971)  (cytoplasm)
   Genes: GNP1

42. CO2 transport
   CO2 (s_0456) ⇌ CO2 (s_0460)  (cytoplasm)

43. D-erythrose 4-phosphate transport
   D-erythrose 4-phosphate (s_0551) ⇌ D-erythrose 4-phosphate (s_0552)  (cytoplasm)

44. dhnpt transport
   7,8-dihydroneopterin (s_0343) ⇌ 7,8-dihydroneopterin (s_0344)  (cytoplasm)

45. dihydrofolate transport
   dihydrofolic acid (s_0625) ⇌ dihydrofolic acid (s_0626)  (cytoplasm)

46. dihydropteroate transport
   7,8-dihydropteroate (s_0347) ⇌ 7,8-dihydropteroate (s_0348)  (cytoplasm)
   Note: MetaNetX ID curated (PR #220)

47. dihydroxyacetone phosphate transport
   dihydroxyacetone phosphate (s_0632) ⇌ dihydroxyacetone phosphate (s_0629)  (cytoplasm)

48. ethanol transport, mitochondrial
   ethanol (s_0680) ⇌ ethanol (s_0682)  (cytoplasm)

49. farnesyl diphosphate transport
   farnesyl diphosphate (s_0190) ⇌ farnesyl diphosphate (s_0191)  (cytoplasm)

50. formate transport
   formate (s_0724) → formate (s_0722)  (cytoplasm)

51. glycerol-3-phosphate shuttle
   glycerol 3-phosphate (s_0767) ⇌ glycerol 3-phosphate (s_0770)  (cytoplasm)

52. glycine transport
   L-glycine (s_1003) ⇌ L-glycine (s_1005)  (cytoplasm)
   Genes: YMC1

53. glycoaldehyde transport
   glycolaldehyde (s_0775) ⇌ glycolaldehyde (s_0777)  (cytoplasm)

54. guanine transport
   guanine (s_0787) ⇌ guanine (s_0789)  (cytoplasm)

55. guanosine transport
   guanosine (s_0790) → guanosine (s_0792)  (cytoplasm)

56. hydroxymethylglutaryl-CoA transport
   3-hydroxy-3-methylglutaryl-CoA (s_0218) ⇌ 3-hydroxy-3-methylglutaryl-CoA (s_0221)  (cytoplasm)

57. indole-3-acetaldehyde transport
   indol-3-ylacetaldehyde (s_0850) ⇌ indol-3-ylacetaldehyde (s_0852)  (cytoplasm)

58. indole-3-acetate transport
   indole-3-acetate (s_0853) ⇌ indole-3-acetate (s_0854)  (cytoplasm)

59. isoamyl alcohol transport
   isoamylol (s_0929) ⇌ isoamylol (s_0931)  (cytoplasm)

60. isobutyl alcohol transport
   isobutanol (s_0932) ⇌ isobutanol (s_0934)  (cytoplasm)

61. L-alanine transport
   L-alanine (s_0957) → L-alanine (s_0955)  (cytoplasm)

62. L-erythro-4-hydroxyglutamate transport
   erythro-4-hydroxy-L-glutamic acid (s_0677) ⇌ erythro-4-hydroxy-L-glutamic acid (s_0678)  (cytoplasm)

63. L-isoleucine transport
   L-isoleucine (s_1018) → L-isoleucine (s_1016)  (cytoplasm)

64. L-proline transport
   L-proline (s_1035) ⇌ L-proline (s_1037)  (cytoplasm)

65. methionine transport
   L-methionine (s_1031) → L-methionine (s_1029)  (cytoplasm)
   Genes: GNP1

66. NH3 transport
   ammonium (s_0419) ⇌ ammonium (s_0421)  (cytoplasm)

67. O2 transport
   oxygen (s_1275) ⇌ oxygen (s_1278)  (cytoplasm)

68. panthetheine 4'-phosphate transport
   pantetheine 4'-phosphate (s_1307) ⇌ pantetheine 4'-phosphate (s_1308)  (cytoplasm)

69. phenylacetaldehyde transport
   phenylacetaldehyde (s_1318) ⇌ phenylacetaldehyde (s_1320)  (cytoplasm)

70. phenylalanine transport
   L-phenylalanine (s_1032) → L-phenylalanine (s_1034)  (cytoplasm)

71. protoporphyrinogen IX transport
   protoporphyrinogen (s_1384) ⇌ protoporphyrinogen (s_1385)  (cytoplasm)

72. PRPP transport
   PRPP (s_1386) ⇌ PRPP (s_1387)  (cytoplasm)

73. pyrophosphate transport
   diphosphate (s_0633) ⇌ diphosphate (s_0636)  (cytoplasm)

74. quinolinate transport
   quinolinate (s_1403) ⇌ quinolinate (s_1404)  (cytoplasm)

75. riboflavin transport
   riboflavin (s_1405) → riboflavin (s_1407)  (cytoplasm)

76. S-adenosyl-L-homocysteine transport
   S-adenosyl-L-homocysteine (s_1413) ⇌ S-adenosyl-L-homocysteine (s_1415)  (cytoplasm)

77. serine transport
   L-serine (s_1039) ⇌ L-serine (s_1042)  (cytoplasm)
   Genes: GNP1

78. threonine transport
   L-threonine (s_1045) → L-threonine (s_1047)  (cytoplasm)
   Genes: GNP1

79. tryptophan transport
   L-tryptophan (s_1048) → L-tryptophan (s_1050)  (cytoplasm)

80. tryptophol transport
   tryptophol (s_1529) ⇌ tryptophol (s_1531)  (cytoplasm)

81. tyrosine transport
   L-tyrosine (s_1051) → L-tyrosine (s_1053)  (cytoplasm)

82. valine transport
   L-valine (s_1056) ⇌ L-valine (s_1058)  (cytoplasm)

83. water diffusion
   H2O (s_0803) ⇌ H2O (s_0807)  (cytoplasm)

84. proton leak
   H+ (s_0794) → H+ (s_0799)  (cytoplasm)

85. heme a transport
   heme a (s_0811) ⇌ heme a (s_3714)  (cytoplasm)

86. Iron-sulfur clusters transporter ATM1, mitochondrial
   ATP + H2O + porphyrin ⇌ ADP + H+ + phosphate + porphyrin  (cytoplasm)
   Genes: ATM1
   Note: added after new annotation (PR #142)

87. N-acetyl-L-glutamate transport
   N-acetyl-L-glutamate (s_4173) ⇌ N-acetyl-L-glutamate (s_1192)  (cytoplasm)
   Note: added after the Biolog update (PR #149); N-acetyl-L-glutamate_N Source

88. nicotinate transport
   H+ (s_0794) + nicotinate (s_1219) ⇌ H+ (s_0799) + nicotinate (s_1221)  (cytoplasm)

89. propionyl-CoA transport
   ATP + H2O + propionyl-CoA → ADP + H+ + phosphate + propionyl-CoA  (cytoplasm)
   Note: added after Gapfilling (PR #185); unknown transporter

90. oleate transport
   oleate (s_1260) ⇌ oleate (s_3677)  (cytoplasm)

91. L-glutamine transport
   L-glutamine (s_0999) ⇌ L-glutamine (s_3755)  (cytoplasm)

92. O-acetyl-L-serine transport
   O-acetyl-L-serine (s_1234) ⇌ O-acetyl-L-serine (s_3905)  (cytoplasm)

93. hydrogen sulfide transport
   hydrogen sulfide (s_0841) ⇌ hydrogen sulfide (s_3906)  (cytoplasm)

94. L-cysteinylglycine transport
   H+ (s_0794) + L-cysteinylglycine (s_0983) ⇌ H+ (s_0799) + L-cysteinylglycine (s_3925)  (cytoplasm)

95. thiosulfate transport
   thiosulfate (s_4113) ⇌ thiosulfate (s_4010)  (cytoplasm)

96. sulphite transport
   sulphite (s_1469) ⇌ sulphite (s_4011)  (cytoplasm)

97. ethyl hexanoate transport, mitochondrial
   ethyl hexanoate (s_4212) ⇌ ethyl hexanoate (s_4221)  (cytoplasm)
   Note: added for FA ester pathways (PR #190)

98. ethyl octanoate transport, mitochondrial
   ethyl octanoate (s_4214) ⇌ ethyl octanoate (s_4222)  (cytoplasm)
   Note: added for FA ester pathways (PR #190)

99. ethyl butanoate transport, mitochondrial
   ethyl butanoate (s_4216) ⇌ ethyl butanoate (s_4223)  (cytoplasm)
   Note: added for FA ester pathways (PR #190)

100. hexyl acetate transport, mitochondrial
   hexyl acetate (s_4218) → hexyl acetate (s_4224)  (cytoplasm)
   Note: added for FA ester pathways (PR #190)

101. ethyl decanoate transport, mitochondrial
   ethyl decanoate (s_4220) → ethyl decanoate (s_4225)  (cytoplasm)
   Note: added for FA ester pathways (PR #190)

102. ethyl acetate transport, mitochondrial
   ethyl acetate (s_4231) → ethyl acetate (s_0685)  (cytoplasm)
   Note: added for FA ester pathways (PR #190)

103. 1-propyl alcohol transport, mitochondrial
   propanol (s_4235) ⇌ propanol (s_4233)  (cytoplasm)
   Note: added for FA ester pathways (PR #190)

104. methionol transport, mitochondrial
   methionol (s_4241) ⇌ methionol (s_4239)  (cytoplasm)
   Note: added for FA ester pathways (PR #190)

105. tyrosol transport, mitochondrial
   tyrosol (s_4247) ⇌ tyrosol (s_4245)  (cytoplasm)
   Note: added for FA ester pathways (PR #190)

106. ethyl propionate transport, mitochondrial
   ethyl propionate (s_4253) ⇌ ethyl propionate (s_4261)  (cytoplasm)
   Note: added for FA ester pathways (PR #190)

107. polyphosphate transport, c-m
   H+ (s_0794) + polyphosphate (s_4018) ⇌ H+ (s_0799) + polyphosphate (s_4291)  (cytoplasm)
   Note: Volatile esters and polyphosphate curation (PR #337)